Glycolysis / Gluconeogenesis in Helicobacter pylori (strain India7)
Subsystem of Path2Models BMID000000142731, a genome-scale metabolic model of Helicobacter pylori (strain India7). It holds 29 reactions and 22 genes.
The model assigns no subsystems; reactions are grouped by the KEGG pathway of their KEGG reaction, so a group may be only a fragment of its pathway. Arrows are two-way because the pipeline did not curate directions.

- D-fructofuranose 1,6-bisphosphate(4-) <=> D-glyceraldehyde 3-phosphate + glycerone phosphate in the intracellular. D-fructose-1,6-bisphosphate D-glyceraldehyde-3-phosphate-lyase (glycerone-phosphate-forming) (EC 4.1.2.13), encoded by HPIN_00855.
- H(+) + NADH(2-) + 3-phosphonato-D-glyceroyl phosphate(4-) <=> D-glyceraldehyde 3-phosphate + NAD(+) + phosphate in the intracellular. D-glyceraldehyde-3-phosphate:NAD+ oxidoreductase (phosphorylating) (EC 1.2.1.12, 1.2.1.13, 1.2.1.59), encoded by HPIN_04690 or HPIN_07080.
- glycerone phosphate <=> D-glyceraldehyde 3-phosphate in the intracellular. D-glyceraldehyde-3-phosphate aldose-ketose-isomerase (EC 5.3.1.1), encoded by HPIN_06170.
- H(+) + 3-phosphonato-D-glyceroyl phosphate(4-) + NADPH <=> NADP(+) + D-glyceraldehyde 3-phosphate + phosphate in the intracellular. D-glyceraldehyde-3-phosphate:NADP+ oxidoreductase (phosphorylating) (EC 1.2.1.13, 1.2.1.59), encoded by HPIN_04690 or HPIN_07080.
- H(+) + NADH(2-) + Enzyme N6-(lipoyl)lysine <=> dihydrolipoylprotein + NAD(+) in the intracellular. enzyme N6-(dihydrolipoyl)lysine:NAD+ oxidoreductase (EC 1.8.1.4), encoded by HPIN_03910 or HPIN_03915 or HPIN_03920 or HPIN_03925 or HPIN_05475 or HPIN_05480 or HPIN_05485 or HPIN_05490.
- dihydrolipoylprotein + acetyl-CoA(4-) <=> CoA + [Dihydrolipoyllysine-residue acetyltransferase] S-acetyldihydrolipoyllysine in the intracellular. acetyl-CoA:enzyme N6-(dihydrolipoyl)lysine S-acetyltransferase (EC 2.3.1.12), encoded by HPIN_05475 or HPIN_05480 or HPIN_05485 or HPIN_05490.
- H(+) + [Dihydrolipoyllysine-residue acetyltransferase] S-acetyldihydrolipoyllysine + Thiamine diphosphate <=> 2-Hydroxyethyl-ThPP + Enzyme N6-(lipoyl)lysine in the intracellular. R03270 (EC 1.2.4.1), encoded by HPIN_05475 or HPIN_05480 or HPIN_05485 or HPIN_05490.
- H(+) + H(+) + pyruvate + Thiamine diphosphate <=> CO(2) + 2-Hydroxyethyl-ThPP in the intracellular. pyruvate:thiamin diphosphate acetaldehydetransferase (decarboxylating) (EC 1.2.4.1, 2.2.1.6, 4.1.1.1), encoded by HPIN_05475 or HPIN_05480 or HPIN_05485 or HPIN_05490.
- H(+) + CO(2) + reduced ferredoxin + acetyl-CoA(4-) <=> CoA + oxidized ferredoxin + pyruvate in the intracellular. pyruvate:ferredoxin 2-oxidoreductase (CoA-acetylating) (EC 1.2.7.-, 1.2.7.1), encoded by HPIN_05475 or HPIN_05480 or HPIN_05485 or HPIN_05490.
- pyruvate + ATP <=> H(+) + ADP + phosphoenolpyruvate in the intracellular. ATP:pyruvate 2-O-phosphotransferase (EC 2.7.1.40), encoded by HPIN_05975 or HPIN_00580.
- H2O + phosphoenolpyruvate <=> 2-phospho-D-glycerate in the intracellular. 2-phospho-D-glycerate hydro-lyase (phosphoenolpyruvate-forming) (EC 4.2.1.11), encoded by HPIN_00750.
- 3-phospho-D-glycerate <=> 2-phospho-D-glycerate in the intracellular. 2-Phospho-D-glycerate 2,3-phosphomutase (EC 5.4.2.1, 5.4.2.4), encoded by HPIN_04970.
- H2O + D-fructofuranose 1,6-bisphosphate(4-) <=> beta-D-fructofuranose 6-phosphate(2-) + phosphate in the intracellular. D-Fructose-1,6-bisphosphate 1-phosphohydrolase (EC 3.1.3.11), encoded by HPIN_07355.
- beta-D-fructofuranose 6-phosphate(2-) <=> alpha-D-glucose 6-phosphate(2-) in the intracellular. alpha-D-Glucose 6-phosphate ketol-isomerase (EC 5.3.1.9), encoded by HPIN_05800.
- alpha-D-glucose 6-phosphate(2-) <=> alpha-D-glucose 1-phosphate(2-) in the intracellular. alpha-D-Glucose 1-phosphate 1,6-phosphomutase (EC 5.4.2.10, 5.4.2.2, 5.4.2.5, 5.4.2.6, 5.4.2.8), encoded by HPIN_06730.
- alpha-D-glucose 6-phosphate(2-) <=> beta-D-glucose 6-phosphate(2-) in the intracellular. alpha-D-Glucose 6-phosphate ketol-isomerase (EC 5.1.3.15, 5.3.1.9), encoded by HPIN_05800.
- beta-D-fructofuranose 6-phosphate(2-) <=> beta-D-glucose 6-phosphate(2-) in the intracellular. D-glucose-6-phosphate aldose-ketose-isomerase (EC 5.3.1.9), encoded by HPIN_05800.
- H(+) + beta-D-glucose 6-phosphate(2-) + ADP <=> beta-D-glucose + ATP in the intracellular. ATP:beta-D-glucose 6-phosphotransferase (EC 2.7.1.1, 2.7.1.2), encoded by HPIN_05440.
- beta-D-glucose + an oligophosphate <=> an oligophosphate + beta-D-glucose 6-phosphate(2-) in the intracellular. Polyphosphate:D-glucose 6-phosphotransferase (EC 2.7.1.63), encoded by HPIN_05440.
- an oligophosphate + alpha-D-glucose <=> an oligophosphate + alpha-D-glucose 6-phosphate(2-) in the intracellular. Polyphosphate:D-glucose 6-phosphotransferase (EC 2.7.1.63), encoded by HPIN_05440.
- H(+) + alpha-D-glucose 6-phosphate(2-) + ADP <=> ATP + alpha-D-glucose in the intracellular. ATP:alpha-D-glucose 6-phosphotransferase (EC 2.7.1.1, 2.7.1.2), encoded by HPIN_05440.
- H2O + alpha-D-glucose 6-phosphate(2-) <=> phosphate + alpha-D-glucose in the intracellular. alpha-D-Glucose 6-phosphate phosphohydrolase (EC 3.1.3.9), encoded by HPIN_05440.
- H(+) + AMP + alpha-D-glucose 6-phosphate(2-) <=> ADP + alpha-D-glucose in the intracellular. ADP:D-glucose 6-phosphotransferase (EC 2.7.1.147), encoded by HPIN_05440.
- H(+) + AMP + beta-D-glucose 6-phosphate(2-) <=> beta-D-glucose + ADP in the intracellular. ADP:D-glucose 6-phosphotransferase (EC 2.7.1.147), encoded by HPIN_05440.
- H(+) + D-fructofuranose 1,6-bisphosphate(4-) + ADP <=> ATP + beta-D-fructofuranose 6-phosphate(2-) in the intracellular. ATP:D-fructose-6-phosphate 1-phosphotransferase (EC 2.7.1.11), encoded by HPIN_07355.
- H(+) + AMP + D-fructofuranose 1,6-bisphosphate(4-) <=> ADP + beta-D-fructofuranose 6-phosphate(2-) in the intracellular. ADP:D-fructose-6-phosphate 1-phosphotransferase (EC 2.7.1.146), encoded by HPIN_07355.
- 3-phosphonato-D-glyceroyl phosphate(4-) + ADP <=> 3-phospho-D-glycerate + ATP in the intracellular. ATP:3-phospho-D-glycerate 1-phosphotransferase (EC 2.7.2.3), encoded by HPIN_07075.
- diphosphate(3-) + AMP + acetyl-CoA(4-) <=> CoA + acetate + ATP in the intracellular. Acetate:CoA ligase (AMP-forming) (EC 6.2.1.1), encoded by HPIN_01875.
- CoA + acetate + ATP <=> acetyl-CoA(4-) + ADP + phosphate in the intracellular. Acetate:CoA ligase (ADP-forming) (EC 6.2.1.13), encoded by HPIN_01875.